One subsystem of Alcanivorax-pacificus (paromita98/RECONSTRUCTION-OF-GENOME-SCALE-METABOLIC-MODEL), a genome-scale metabolic model of Isoalcanivorax pacificus: 18 reactions.

- NAD + DHA <-> H+ + NADH + Androstenedione in the cytosol. 3beta-Hydroxyandrost-5-en-17-one:NAD+ 3-oxidoreductase/delta5-delta-4 isomerase (EC 5.3.3.1), no gene assigned.
- NADP + DHA <-> H+ + NADPH + Androstenedione in the cytosol. 3beta-Hydroxyandrost-5-en-17-one:NADP+ 3-oxidoreductase (EC 5.3.3.1), no gene assigned.
- NAD + Pregnenolone <-> H+ + NADH + Progesterone in the cytosol. Pregnenolone:NAD+ 3-oxidoreductase (EC 5.3.3.1), no gene assigned.
- NADP + Pregnenolone <-> H+ + NADPH + Progesterone in the cytosol. Pregnenolone:NADP+ 3-oxidoreductase (EC 5.3.3.1), no gene assigned.
- H+ + NADH + Testosterone <-> NAD + Androstenediol in the cytosol. Testosterone delta5-delat4-isomerase (EC 5.3.3.1), no gene assigned.
- H+ + NADPH + Testosterone <-> NADP + Androstenediol in the cytosol. Testosterone delta5-delat4-isomerase (EC 5.3.3.1), no gene assigned.
- 3-Oxo-delta5-steroid <-> 3-Oxo-delta4-steroid in the cytosol. 3-Oxo-delta5-steroid delta5-delat4-isomerase (EC 5.3.3.1), no gene assigned.
- H+ + NADH + Cortisol <-> NAD + 11beta,17alpha,21-Trihydroxypregnenolone in the cytosol. Cortisol delta5-delat4-isomerase (EC 5.3.3.1), no gene assigned.
- H+ + NADPH + Cortisol <-> NADP + 11beta,17alpha,21-Trihydroxypregnenolone in the cytosol. Cortisol delta5-delat4-isomerase (EC 5.3.3.1), no gene assigned.
- NAD + 17alpha-Hydroxypregnenolone <-> H+ + NADH + 17alpha-Hydroxyprogesterone in the cytosol. 17alpha-Hydroxypregnenolone:NAD+ 3-oxidoreductase (EC 5.3.3.1), no gene assigned.
- NADP + 17alpha-Hydroxypregnenolone <-> H+ + NADPH + 17alpha-Hydroxyprogesterone in the cytosol. 17alpha-Hydroxypregnenolone:NADP+ 3-oxidoreductase (EC 5.3.3.1), no gene assigned.
- NAD + 21-Hydroxypregnenolone <-> H+ + NADH + DOC in the cytosol. 21-Hydroxypregnenolone:NAD+ 3-oxidoreductase (EC 5.3.3.1), no gene assigned.
- NADP + 21-Hydroxypregnenolone <-> H+ + NADPH + DOC in the cytosol. 21-Hydroxypregnenolone:NADP+ 3-oxidoreductase (EC 5.3.3.1), no gene assigned.
- H+ + NADH + 4-Androsten-16alpha-ol-3,17-dione <-> NAD + 16alpha-Hydroxydehydroepiandrosterone in the cytosol. 16alpha-Hydroxyandrost-4-ene-3,17-dione delta5-delat4-isomerase (EC 5.3.3.1), no gene assigned.
- H+ + NADPH + 4-Androsten-16alpha-ol-3,17-dione <-> NADP + 16alpha-Hydroxydehydroepiandrosterone in the cytosol. 16alpha-Hydroxyandrost-4-ene-3,17-dione delta5-delat4-isomerase (EC 5.3.3.1), no gene assigned.
- H+ + NADH + Cortodoxone <-> NAD + 17alpha,21-Dihydroxypregnenolone in the cytosol. 11-Deoxycortisol delta5-delat4-isomerase (EC 5.3.3.1), no gene assigned.
- H+ + NADPH + Cortodoxone <-> NADP + 17alpha,21-Dihydroxypregnenolone in the cytosol. 11-Deoxycortisol delta5-delat4-isomerase (EC 5.3.3.1), no gene assigned.
- Campesterol <-> Campest-4-en-3beta-ol in the cytosol. Delta5-3-ketosteroid isomerase (EC 5.3.3.1), no gene assigned.

Subsystem: progesterone biosynthesis